Lactobacillus similis DSM 23365 = JCM 2765 (Tjmoutinho/Lactobacillus), a genome-scale metabolic model of Secundilactobacillus similis DSM 23365 = JCM 2765: subsystems with one or two reactions
The model file names no subsystems; reactions are grouped by the subsystem or pathway that their identifiers have in BiGG, VMH, KEGG or MetaCyc, so a group may be only a fragment of its pathway.

S-adenosyl-L-methionine cycle I
1. S-ribosylhomocysteine lyase, EC 4.4.1.21
   S-Ribosylhomocysteine -> Homocysteine + 4-5-dihydroxy-2-3-pentanedione  (cytosol)
   Genes: 1423804_._3_._peg_._131 or 1423804_._3_._peg_._3162

superpathway of purines degradation in plants
1. Guanosine aminohydrolase, EC 3.5.4.15
   H2O + H+ + Guanosine <-> NH3 + Xanthosine  (cytosol)
   Genes: 1423804_._3_._peg_._3189

homospermidine biosynthesis
1. Spermidine:putrescine 4-aminobutyltransferase (propane-1,3-diamine-forming), EC 2.5.1.44, 2.5.1.45
   Putrescine + Spermidine <-> 1,3-Propanediamine + Homospermidine  (cytosol)
   Genes: 1423804_._3_._peg_._1511

Ethylbenzene degradation
1. 2-Hydroxy-6-oxo-octa-2,4-dienoate acylhydrolase, EC 3.7.1.-
   H2O + 2-Hydroxy-6-oxo-octa-2,4-dienoate <-> H+ + Propionate + Oxopent-4-enoate  (cytosol)
   Genes: 1423804_._3_._peg_._1279

(aminomethyl)phosphonate degradation
1. diphosphate phosphohydrolase, EC 3.6.1.1
   H2O + PPi -> 2 Phosphate + H+  (cytosol)
   Genes: 1423804_._3_._peg_._389

Tropane, piperidine and pyridine alkaloid biosynthesis
1. Putrescine:putrescine 4-aminobutyltransferase (ammonia-forming), EC 2.5.1.44
   2 Putrescine <-> NH3 + Homospermidine  (cytosol)
   Genes: 1423804_._3_._peg_._1511

beta-Alanine metabolism
1. N-Acetyl-beta-alanine amidohydrolase, EC 3.5.1.21
   H2O + N-Acetyl-beta-alanine <-> Acetate + beta-Alanine  (cytosol)
   Genes: 1423804_._3_._peg_._2814
2. beta-alanyl-CoA ammonia-lyase (acryloyl-CoA-forming), EC 4.3.1.6
   beta-Alanyl-CoA <-> NH3 + Acrylyl-CoA  (cytosol)
   Genes: 1423804_._3_._peg_._3982

Phosphonate and phosphinate metabolism
1. CTP:ethanolamine-phosphate cytidylyltransferase, EC 2.7.7.14
   CTP + Ciliatine <-> PPi + H+ + CMPciliatine  (cytosol)
   Genes: 1423804_._3_._peg_._3592
2. (2-Aminoethyl)phosphonate:pyruvate aminotransferase, EC 2.6.1.37
   Pyruvate + Ciliatine <-> L-Alanine + Phosphonoacetaldehyde  (cytosol)
   Genes: 1423804_._3_._peg_._3287 or 1423804_._3_._peg_._3288

Ascorbate and aldarate metabolism
1. galactarate hydro-lyase (5-dehydro-4-deoxy-D-glucarate-forming), EC 4.2.1.42
   D-Mucic acid -> H2O + 5-Dehydro-4-deoxy-D-glucarate  (cytosol)
   Genes: 1423804_._3_._peg_._2188
2. rxn07493, EC 2.7.7.-, 2.7.7.69
   Phosphate + H+ + GDP-L-galactose <-> GDP + L-Galactose 1-phosphate  (cytosol)
   Genes: 1423804_._3_._peg_._1843

2-deoxy-D-glucose 6-phosphate degradation
1. 2-deoxy-D-gluconate 3-dehydrogenase, EC 1.1.1.125
   NAD + 2-Deoxy-D-gluconate <-> NADH + H+ + 3-Dehydro-2-deoxy-D-gluconate  (cytosol)
   Genes: 1423804_._3_._peg_._1884 or 1423804_._3_._peg_._423 or 1423804_._3_._peg_._424

pyruvate fermentation to opines
1. N-(D-1-carboxyethyl)-beta-alanine:NAD+ oxidoreductase (beta-alanine-forming), EC 1.5.1.26
   H2O + NAD + beta-Alanopine <-> NADH + Pyruvate + H+ + beta-Alanine  (cytosol)
   Genes: 1423804_._3_._peg_._1840

L-proline biosynthesis II (from arginine)
1. L-Citrulline N5-carbamoyldihydrolase, EC 3.5.1.20
   H2O + 2 H+ + Citrulline <-> CO2 + NH3 + Ornithine  (cytosol)
   Genes: 1423804_._3_._peg_._890

poly(ribitol phosphate) wall teichoic acid biosynthesis I (B. subtilis)
1. UDP-N-acetyl-D-mannosamine:N-acetyl-beta-D-glucosaminyldiphosphoundecaprenol beta-1,4-N-acetylmannosaminyltransferase, EC 2.4.1.187
   UDP-N-acetyl-D-mannosamine + Undecaprenyl diphospho N-acetyl-glucosamine <-> UDP + N-Acetyl-beta-D-mannosaminyl-1,4-N-acetyl-D- glucosaminyldiphosphoundecaprenol  (cytosol)
   Genes: 1423804_._3_._peg_._2818

Steroid biosynthesis
1. rxn07312, EC 2.1.1.41
   S-Adenosyl-L-methionine + Cycloartenol <-> S-Adenosyl-homocysteine + H+ + 24-Methylenecycloartanol  (cytosol)
   Genes: 1423804_._3_._peg_._1841
2. S-Adenosyl-L-methionine:zymosterol C-methyltransferase, EC 2.1.1.41
   S-Adenosyl-L-methionine + Zymosterol <-> S-Adenosyl-homocysteine + H+ + Fecosterol  (cytosol)
   Genes: 1423804_._3_._peg_._1841

fructan biosynthesis
1. sucrose:sucrose 1'-beta-D-fructosyltransferase, EC 2.4.1.99
   2 Sucrose <-> D-Glucose + 1F-beta-D-Fructosylsucrose  (cytosol)
   Genes: 1423804_._3_._peg_._2512 or 1423804_._3_._peg_._2513 or 1423804_._3_._peg_._2514 or 1423804_._3_._peg_._2819 or 1423804_._3_._peg_._2820

glycerol degradation I
1. glycerol transport in/out via diffusion reversible
   Glycerol [cytosol] <-> Glycerol [extracellular]
   Genes: 1423804_._3_._peg_._1298 or 1423804_._3_._peg_._2500 or 1423804_._3_._peg_._2501

citrate lyase activation
1. ATP:3'-dephospho-CoA 5-triphosphoribosyltransferase, EC 2.4.2.52, 2.7.8.25
   ATP + Dephospho-CoA <-> Adenine + 2'-(5''-triphosphoribosyl)-3'-dephospho-CoA  (cytosol)
   Genes: 1423804_._3_._peg_._2259

Clavulanic acid biosynthesis
1. rxn03762, EC 2.5.1.66
   L-Arginine + Glyceraldehyde3-phosphate <-> Phosphate + H+ + L-N2-(2-Carboxyethyl)arginine  (cytosol)
   Genes: 1423804_._3_._peg_._2273 or 1423804_._3_._peg_._2274 or 1423804_._3_._peg_._2275 or 1423804_._3_._peg_._3296

Aminobenzoate degradation
1. Acylamide aminohydrolase, EC 3.5.1.4
   H2O + Benzamide -> NH3 + Benzoate  (cytosol)
   Genes: 1423804_._3_._peg_._3163
2. rxn07622, EC 3.7.1.-
   H2O + Dihydrophloroglucinol <-> H+ + 3-Hydroxy-5-oxohexanoate  (cytosol)
   Genes: 1423804_._3_._peg_._1279

acetyl-CoA fermentation to butanoate II
1. (S)-3-Hydroxybutanoyl-CoA:NADP+ oxidoreductase, EC 1.1.1.157, 1.1.1.36
   NADP + 3-Hydroxybutanoyl-CoA <-> NADPH + 2 H+ + Acetoacetyl-CoA  (cytosol)
   Genes: 1423804_._3_._peg_._1332 or 1423804_._3_._peg_._2197 or 1423804_._3_._peg_._304

Synthesis and degradation of ketone bodies
1. acetyl-CoA:acetoacetyl-CoA C-acetyltransferase (thioester-hydrolysing, carboxymethyl-forming), EC 2.3.3.10, 4.1.3.5
   H2O + Acetyl-CoA + Acetoacetyl-CoA -> CoA + H+ + HMG-CoA  (cytosol)
   Genes: 1423804_._3_._peg_._757

1,3-propanediol biosynthesis (engineered)
1. D-glucose transport in via proton symport
   D-Glucose [extracellular] + H+ [extracellular] <-> D-Glucose [cytosol] + H+ [cytosol]
   Genes: 1423804_._3_._peg_._3740

Arachidonic acid metabolism
1. Glutathione: 15-HPETE oxidoreductase, EC 1.11.1.9
   2 GSH + 15(S)-HPETE <-> H2O + Oxidized glutathione + 15(S)-HETE  (cytosol)
   Genes: 1423804_._3_._peg_._3652 or 1423804_._3_._peg_._3653
2. Glutathione: 5-HPETE oxidoreductase, EC 1.11.1.9
   2 GSH + 5(S)-HPETE <-> H2O + Oxidized glutathione + 5-HETE  (cytosol)
   Genes: 1423804_._3_._peg_._3652 or 1423804_._3_._peg_._3653

Ether lipid metabolism
1. rxn07261, EC 2.7.8.1
   CMP + 2 H+ + Plasmenylethanolamine <-> CDPethanolamine + 1-Alkenyl-2-acylglycerol  (cytosol)
   Genes: 1423804_._3_._peg_._2917 or 1423804_._3_._peg_._2918 or 1423804_._3_._peg_._2919
2. CDPethanolamine:1-alkyl-2-acylglycerol ethanolaminephosphotransferase, EC 2.7.8.1
   CDPethanolamine + 1-Alkyl-2-acylglycerol <-> CMP + 2 H+ + 1-Alkyl-2-acylglycerophosphoethanolamine  (cytosol)
   Genes: 1423804_._3_._peg_._2917 or 1423804_._3_._peg_._2918 or 1423804_._3_._peg_._2919

Lipoic acid metabolism
1. ATP:lipoate adenylyltransferase, EC 2.7.7.63
   ATP + Lipoate <-> PPi + Lipoyl-AMP  (cytosol)
   Genes: 1423804_._3_._peg_._1516 or 1423804_._3_._peg_._1517 or 1423804_._3_._peg_._2269 or 1423804_._3_._peg_._2432

DDT degradation
1. rxn06905, EC 3.7.1.-
   H2O + 6-Oxo-2-hydroxy-7-(4'-chlorophenyl)-3,8,8-trichloroocta-2E,4E,7E- trienoate <-> H+ + 2-(4'-Chlorophenyl)-3,3-dichloropropenoate + 2-Hydroxy-3-chloropenta-2,4-dienoate  (cytosol)
   Genes: 1423804_._3_._peg_._1279

Selenocompound metabolism
1. selenophosphate:L-seryl-tRNASec selenium transferase, EC 2.9.1.1
   H+ + Selenophosphate + L-Seryl-tRNA(Sec) <-> Phosphate + L-Selenocysteinyl-tRNA(Sec)  (cytosol)
   Genes: 1423804_._3_._peg_._3410

Chloroalkane and chloroalkene degradation
1. trans-3-Chloro-2-propene-1-ol:NAD+ oxidoreductase, EC 1.1.1.1
   NAD + trans-3-Chloro-2-propene-1-ol <-> NADH + H+ + 3-Chloroallyl aldehyde  (cytosol)
   Genes: 1423804_._3_._peg_._1756 or 1423804_._3_._peg_._2865 or 1423804_._3_._peg_._2866 or 1423804_._3_._peg_._3499 or 1423804_._3_._peg_._3601 or 1423804_._3_._peg_._3602 or 1423804_._3_._peg_._3969 or 1423804_._3_._peg_._63
2. cis-3-Chloro-2-propene-1-ol:NAD+ oxidoreductase, EC 1.1.1.1
   NAD + cis-3-Chloro-2-propene-1-ol <-> NADH + H+ + cis-3-Chloroallyl aldehyde  (cytosol)
   Genes: 1423804_._3_._peg_._1756 or 1423804_._3_._peg_._2865 or 1423804_._3_._peg_._2866 or 1423804_._3_._peg_._3499 or 1423804_._3_._peg_._3601 or 1423804_._3_._peg_._3602 or 1423804_._3_._peg_._3969 or 1423804_._3_._peg_._63

Flavone and flavonol biosynthesis
1. S-Adenosyl-L-methionine:5,7,4'-trihydroxyflavone 4'-O-methyltransferase, EC 2.1.1.75
   S-Adenosyl-L-methionine + Apigenin <-> S-Adenosyl-homocysteine + H+ + Acacetin  (cytosol)
   Genes: 1423804_._3_._peg_._21

rubber biosynthesis
1. Farnesyl diphosphate:Isopentenyl diphosphate farnesyl cistransferase, EC 2.5.1.-
   Isopentenyldiphosphate + Farnesyldiphosphate -> PPi + H+ + trans,trans,cis-Geranylgeranyl diphosphate  (cytosol)
   Genes: 1423804_._3_._peg_._785 or 1423804_._3_._peg_._786

Nitrogen metabolism
1. nitrite:NADP+ oxidoreductase, EC 1.7.1.2, 1.7.1.3
   H2O + NADP + Nitrite <-> NADPH + H+ + Nitrate  (cytosol)
   Genes: 1423804_._3_._peg_._3120 or 1423804_._3_._peg_._3121

sophoraflavanone G biosynthesis
1. dimethylallyl-diphosphate:leachianone-G 2''-dimethylallyltransferase, EC 2.5.1.71
   DMAPP + Leachianone G <-> PPi + H+ + Sophoraflavanone G  (cytosol)
   Genes: 1423804_._3_._peg_._2626

galactitol degradation
1. galactitol-1-phosphate:NAD+ oxidoreductase, EC 1.1.1.251
   NAD + Galactitol 1-phosphate <-> NADH + L-Tagatose 6-phosphate  (cytosol)
   Genes: 1423804_._3_._peg_._293

formaldehyde oxidation II (glutathione-dependent)
1. S-(hydroxymethyl)glutathione:NADP+ oxidoreductase, EC 1.1.1.284
   NADP + S-(Hydroxymethyl)glutathione <-> NADPH + H+ + S-Formylglutathione  (cytosol)
   Genes: 1423804_._3_._peg_._2095

heterolactic fermentation
1. rxn11040, EC 1.1.1.343, 1.1.1.44
   NAD + 6-Phospho-D-gluconate <-> NADH + CO2 + D-Ribulose5-phosphate  (cytosol)
   Genes: 1423804_._3_._peg_._3335 or 1423804_._3_._peg_._3336 or 1423804_._3_._peg_._3521

ATP biosynthesis
1. F(1)-ATPase, EC 3.6.3.14, 7.1.2.2
   ADP [cytosol] + Phosphate [cytosol] + 4 H+ [extracellular] <-> H2O [cytosol] + ATP [cytosol] + 3 H+ [cytosol]
   Genes: (1423804_._3_._peg_._2266 or 1423804_._3_._peg_._2267) and 1423804_._3_._peg_._2263 and 1423804_._3_._peg_._2264 and 1423804_._3_._peg_._2265 and 1423804_._3_._peg_._2268

adenosylcobalamin biosynthesis II (aerobic)
1. S-adenosyl-L-methionine:uroporphyrinogen-III C-methyltransferase, EC 2.1.1.107
   S-Adenosyl-L-methionine + UroporphyrinogenIII <-> S-Adenosyl-homocysteine + H+ + Precorrin 1  (cytosol)
   Genes: 1423804_._3_._peg_._1282
2. S-adenosyl-L-methionine:precorrin-1 C-methyltransferase, EC 2.1.1.107
   S-Adenosyl-L-methionine + Precorrin 1 <-> S-Adenosyl-homocysteine + Precorrin 2  (cytosol)
   Genes: 1423804_._3_._peg_._1282

D-Alanine metabolism
1. alanine racemase, EC 5.1.1.1
   L-Alanine <-> D-Alanine  (cytosol)
   Genes: (1423804_._3_._peg_._3306 or 1423804_._3_._peg_._3307) or 1423804_._3_._peg_._1399
2. D-AlanineD-Alanine ligase (ADP-forming), EC 6.3.2.4
   ATP + 2 D-Alanine -> ADP + Phosphate + H+ + Ala-Ala  (cytosol)

Dioxin degradation
1. 2-Hydroxy-6-oxo-(2'-aminophenyl)-hexa-2,4-dienoate benzoylhydrolase, EC 3.7.1.-, 3.7.1.13
   H2O + 2-Hydroxy-6-oxo-(2'-aminophenyl)-hexa-2,4-dienoate <-> H+ + Anthranilate + Oxopent-4-enoate  (cytosol)
   Genes: 1423804_._3_._peg_._1279

Lipopolysaccharide biosynthesis
1. CTP:3-deoxy-D-manno-octulosonate cytidylyltransferase, EC 2.7.7.38
   CTP + KDO -> PPi + H+ + CMP-KDO  (cytosol)
   Genes: 1423804_._3_._peg_._787

superpathway of methylglyoxal degradation
1. D-lactate dehydrogenase, EC 1.1.-.-, 1.1.2.4, 1.1.5.-
   D-Lactate + Ubiquinone-8 -> Pyruvate + Ubiquinol-8  (cytosol)
   Genes: 1423804_._3_._peg_._772 or 1423804_._3_._peg_._773

dibenzothiophene desulfurization
1. 2'-hydroxybiphenyl-2-sulfinate sulfohydrolase, EC 3.13.1.3
   H2O + 2'-Hydroxybiphenyl-2-sulfinate <-> Sulfite + 2-Biphenylol  (cytosol)
   Genes: 1423804_._3_._peg_._3548 or 1423804_._3_._peg_._3549

lactose degradation II
1. 3-Ketolactose galactohydrolase, EC 3.2.1.23
   H2O + 3-Ketolactose <-> beta-D-Glucose + 3-Keto-beta-D-galactose  (cytosol)
   Genes: 1423804_._3_._peg_._2033 or 1423804_._3_._peg_._2034 or 1423804_._3_._peg_._352

Toluene degradation
1. (3S)-3-Hydroxyacyl-CoA:NAD+ oxidoreductase, EC 1.1.1.35
   NAD + (Hydroxymethylphenyl)succinyl-CoA <-> NADH + H+ + Benzoylsuccinyl-CoA  (cytosol)
   Genes: 1423804_._3_._peg_._1332 or 1423804_._3_._peg_._2197 or 1423804_._3_._peg_._304 or 1423804_._3_._peg_._3654

Carotenoid biosynthesis
1. violaxanthin-neoxanthin isomerase (epoxide-opening), EC 5.3.99.9
   Violaxanthin <-> Neoxanthin  (cytosol)
   Genes: 1423804_._3_._peg_._4117 or 1423804_._3_._peg_._920
2. violaxanthin-neoxanthin isomerase (epoxide-opening), EC 5.3.99.9
   9'-cis-Neoxanthin <-> 9-cis-Violaxanthin  (cytosol)
   Genes: 1423804_._3_._peg_._4117 or 1423804_._3_._peg_._920

Cyanoamino acid metabolism
1. (Z)-phenylacetaldehyde-oxime hydro-lyase, EC 4.99.1.7
   (Z)-Phenylacetaldehyde oxime <-> H2O + Benzyl cyanide  (cytosol)
   Genes: 1423804_._3_._peg_._3306 or 1423804_._3_._peg_._3307

Metabolism of xenobiotics by cytochrome P450
1. Trichloroethanol:NAD+ oxidoreductase, EC 1.1.1.1
   NADH + H+ + Chloral hydrate <-> H2O + NAD + Trichloroethanol  (cytosol)
   Genes: 1423804_._3_._peg_._1756 or 1423804_._3_._peg_._2865 or 1423804_._3_._peg_._2866 or 1423804_._3_._peg_._3499 or 1423804_._3_._peg_._3601 or 1423804_._3_._peg_._3602 or 1423804_._3_._peg_._3969 or 1423804_._3_._peg_._63

Glycosphingolipid biosynthesis - ganglio series
1. CMP-N-acetylneuraminate:alpha-N-acetylneuraminyl-2,3-beta-D-galactoside alpha-2,8-N-acetylneuraminyltransferase, EC 2.4.99.8
   CMP-N-acetylneuraminate + GM3 <-> CMP + H+ + GD3  (cytosol)
   Genes: 1423804_._3_._peg_._3318
2. D-Galactosyl-N-acetyl-D-galactosaminyl-(N-acetylneuraminyl)-D- galactosyl-D-glucosylceramide galactohydrolase, EC 3.2.1.23
   H2O + GM1 <-> Galactose + GM2  (cytosol)
   Genes: 1423804_._3_._peg_._2033 or 1423804_._3_._peg_._2034 or 1423804_._3_._peg_._352

L-methionine salvage from L-homocysteine
1. S-methylmethionine homocysteine transmethylase, EC 2.1.1.10
   Homocysteine + S-Methyl-L-methionine <-> 2 L-Methionine + H+  (cytosol)
   Genes: 1423804_._3_._peg_._1669

Zeatin biosynthesis
1. 2-Isopentenyl-diphosphate:ATP delta2-isopentenyltransferase, EC 2.5.1.-, 2.5.1.112
   ATP + DMAPP <-> PPi + H+ + Isopentenyl-ATP  (cytosol)
   Genes: 1423804_._3_._peg_._4079 or 1423804_._3_._peg_._4080
2. 2-Isopentenyl-diphosphate:ADP delta2-isopentenyltransferase, EC 2.5.1.-, 2.5.1.112
   ADP + DMAPP <-> PPi + H+ + Isopentenyl-ADP  (cytosol)
   Genes: 1423804_._3_._peg_._4079 or 1423804_._3_._peg_._4080

long-chain fatty acid activation
1. acyl-coenzyme A ligase, EC 6.2.1.3
   ATP + CoA + ocdca -> PPi + AMP + H+ + strcoa  (cytosol)
   Genes: 1423804_._3_._peg_._2097 or 1423804_._3_._peg_._2098
2. acyl-coenzyme A ligase, EC 6.2.1.3
   ATP + CoA + Myristic acid -> PPi + AMP + H+ + Myristoyl-CoA  (cytosol)
   Genes: 1423804_._3_._peg_._2097 or 1423804_._3_._peg_._2098

L-lysine biosynthesis V
1. rxn04658, EC 1.2.1.-
   NADPH + H+ + N2-Acetyl-L-aminoadipyl-delta-phosphate -> NADP + Phosphate + N2-Acetyl-L-aminoadipate semialdehyde  (cytosol)
   Genes: 1423804_._3_._peg_._2449

Sesquiterpenoid and triterpenoid biosynthesis
1. (2E,6E)-farnesyl-diphosphate lyase [(3E,6E)-alpha-farnesene-forming], EC 4.2.3.46
   Farnesyldiphosphate <-> PPi + H+ + alpha-Farnesene  (cytosol)
   Genes: 1423804_._3_._peg_._3863

Drug metabolism - other enzymes
1. 5-fluorouridine monophosphate:diphosphate phospho-alpha-D-ribosyl-transferase, EC 2.4.2.10
   PRPP + 5-FU <-> PPi + 5-Fluorouridine monophosphate  (cytosol)
   Genes: 1423804_._3_._peg_._3261
2. 5'-deoxy-5-fluorocytidine aminohydrolase, EC 3.5.4.5
   H2O + H+ + 5'-Deoxy-5-fluorocytidine <-> NH3 + Doxifluridine  (cytosol)
   Genes: 1423804_._3_._peg_._3315 or 1423804_._3_._peg_._337 or 1423804_._3_._peg_._338

Styrene degradation
1. AMID5, EC 3.5.1.4
   H2O + Acrylamide -> NH3 + Acrylate  (cytosol)
   Genes: 1423804_._3_._peg_._3163

C5-Branched dibasic acid metabolism
1. methyloxaloacetate carboxy-lyase (2-oxobutanoate-forming), EC 4.1.1.3
   CO2 + 2-Oxobutyrate <-> H+ + Methyloxaloacetate  (cytosol)
   Genes: 1423804_._3_._peg_._2177 or 1423804_._3_._peg_._2178

Tyrosine metabolism
1. 4-Hydroxyphenylpyruvate:oxygen oxidoreductase (decarboxylating), EC 1.2.3.13
   O2 + 2 p-hydroxyphenylpyruvate <-> 2 CO2 + 2 4-Hydroxyphenylacetate  (cytosol)
   Genes: 1423804_._3_._peg_._2495 or 1423804_._3_._peg_._2496 or 1423804_._3_._peg_._3057 or 1423804_._3_._peg_._3058
2. 3,4-Dihydroxyphenylethyleneglycol:NAD+ oxidoreductase, EC 1.1.1.1
   NAD + 3,4-Dihydroxyphenylethyleneglycol <-> NADH + H+ + 3,4-Dihydroxymandelaldehyde  (cytosol)
   Genes: 1423804_._3_._peg_._1756 or 1423804_._3_._peg_._2865 or 1423804_._3_._peg_._2866 or 1423804_._3_._peg_._3499 or 1423804_._3_._peg_._3601 or 1423804_._3_._peg_._3602 or 1423804_._3_._peg_._3969 or 1423804_._3_._peg_._63

sedoheptulose bisphosphate bypass
1. ATP:Sedoheptulose 7-phosphate 1-phosphotransferase, EC 2.7.1.11
   ATP + Sedoheptulose7-phosphate <-> ADP + H+ + Sedoheptulose 1,7-bisphosphate  (cytosol)
   Genes: 1423804_._3_._peg_._1068 or 1423804_._3_._peg_._4011

pentose phosphate pathway (oxidative branch) I
1. D-glucose-6-phosphate:NADP+ 1-oxidoreductase, EC 1.1.1.363, 1.1.1.49
   NADP + D-glucose-6-phosphate <-> NADPH + H+ + 6-phospho-D-glucono-1-5-lactone  (cytosol)
   Genes: 1423804_._3_._peg_._3518

superpathway of pentose and pentitol degradation
1. D-Arabinonate hydro-lyase, EC 4.2.1.5
   D-Arabinonate <-> H2O + 2-Dehydro-3-deoxy-D-xylonate  (cytosol)
   Genes: 1423804_._3_._peg_._4024 or 1423804_._3_._peg_._4025

enterobacterial common antigen biosynthesis
1. UDP-N-acetyl-D-glucosamine:undecaprenyl-phosphate N-acetyl-D-glucosamine phosphotransferase, EC 2.7.8.33
   UDP-N-acetylglucosamine + Undecaprenylphosphate -> UMP + Undecaprenyl diphospho N-acetyl-glucosamine  (cytosol)

L-isoleucine degradation I
1. (S)-3-methyl-2-oxopentanoate:NAD+ 2-oxidoreductase (CoA-methylbutanoylating), EC 1.2.1.-, 1.2.1.25
   NAD + CoA + 3MOP -> NADH + CO2 + 2-Methylbutyryl-CoA  (cytosol)

L-leucine degradation I
1. 4-methyl-2-oxopentanoate:NAD+ oxidoreductase (CoA-mehtylpropanoylating), EC 1.2.1.25
   NAD + CoA + 4MOP -> NADH + CO2 + Isovaleryl-CoA  (cytosol)